One subsystem of Alcanivorax-pacificus (paromita98/RECONSTRUCTION-OF-GENOME-SCALE-METABOLIC-MODEL), a genome-scale metabolic model of Isoalcanivorax pacificus: 13 reactions and 4 genes.

reaction | equation | compartment | EC | gene rule | PMID
S-adenosyl-L-methionine:3-hexaprenyl-4,5-dihydroxylate O-methyltransferase | S-Adenosyl-L-methionine + 3-Hexaprenyl-4,5-dihydroxybenzoate <-> H+ + S-Adenosyl-homocysteine + 3-Hexaprenyl-4-hydroxy-5-methoxybenzoate | cytosol | 2.1.1.114 | NZ_CP004387_1_2389767_2390468 | -
S-adenosyl-L-methionine:2-nonaprenyl-3-methyl-5-hydroxy-6-methoxy-1,4-benzoquinone 3-O-methyltransferase | S-Adenosyl-L-methionine + 3-Demethylubiquinone-9 <-> S-Adenosyl-homocysteine + Ubiquinone-9 | cytosol | 2.1.1.64 | NZ_CP004387_1_2389782_2390456 | -
5-demethylubiquinone-8 methyltransferase | S-Adenosyl-L-methionine + 2-Octaprenyl-3-methyl-5-hydroxy-6-methoxy-1,4-benzoquinol <-> H+ + S-Adenosyl-homocysteine + Ubiquinol-8 | cytosol | 2.1.1.64 | NZ_CP004387_1_2389782_2390456 | -
3-demethylubiquinone-9 3-o-methyltransferase | S-Adenosyl-L-methionine + 2-Octaprenyl-3-methyl-5-hydroxy-6-methoxy-1,4-benzoquinone <-> H+ + S-Adenosyl-homocysteine + Ubiquinone-8 | cytosol | 2.1.1.64 | NZ_CP004387_1_2389782_2390456 | -
S-adenosyl-L-methionine:2-hexaprenyl-3-methyl-5-hydroxy-6-methoxy-1,4-benzoquinone 3-O-methyltransferase | S-Adenosyl-L-methionine + 2-Hexaprenyl-3-methyl-5-hydroxy-6-methoxy-1,4-benzoquinone <-> S-Adenosyl-homocysteine + Ubiquinone-6 | cytosol | 2.1.1.114 | NZ_CP004387_1_2389767_2390468 | -
S-adenosyl-L-methionine:3-Polyprenyl-4,5-dihydroxylate5-O-methyltransferase | S-Adenosyl-L-methionine + 3-Polyprenyl-4,5-dihydroxybenzoate <-> H+ + S-Adenosyl-homocysteine + 3-Polyprenyl-4-hydroxy-5-methoxybenzoate | cytosol | 2.1.1.114 | NZ_CP004387_1_2389767_2390468 | -
R08781 | S-Adenosyl-L-methionine + 2-Polyprenyl-3-methyl-5-hydroxy-6-methoxy-1,4-benzoquinone <-> H+ + S-Adenosyl-homocysteine + Q | cytosol | 2.1.1.64 | NZ_CP004387_1_2389782_2390456 | -
rxn03391 | S-Adenosyl-L-methionine + 2-Hexaprenyl-6-methoxy-1,4-benzoquinone -> H+ + S-Adenosyl-homocysteine + 2-Hexaprenyl-3-methyl-6-methoxy-1,4-benzoquinone | cytosol | 2.1.1.201 | NZ_CP004387_1_336376_335642 | -
rxn03397_c0 | S-Adenosyl-L-methionine + 2-Octaprenyl-6-methoxy-1,4-benzoquinone -> H+ + S-Adenosyl-homocysteine + 2-Octaprenyl-3-methyl-6-methoxy-1,4-benzoquinone | cytosol | 2.1.1.201 | NZ_CP004387_1_336376_335642 | -
rxn03894 | 4-Hydroxybenzoate + all-trans-Hexaprenyl diphosphate -> PPi + H+ + 3-Hexaprenyl-4-hydroxybenzoate | cytosol | 2.5.1.39 | NZ_CP004387_1_3955383_3956204 | -
solanesyl-diphosphate:4-hydroxybenzoate nonaprenyltransferase | 4-Hydroxybenzoate + Solanesyl diphosphate -> PPi + H+ + Nonaprenyl-4-hydroxybenzoate | cytosol | 2.5.1.39 | NZ_CP004387_1_3955383_3956204 | -
2-Octaprenyl-6-methoxy-benzoquinol methylase | S-Adenosyl-L-methionine + 2-Octaprenyl-6-methoxy-1,4-benzoquinol -> H+ + S-Adenosyl-homocysteine + 2-Octaprenyl3-methyl-6-methoxy- 1,4-benzoquinol | cytosol | 2.1.1.201 | NZ_CP004387_1_336376_335642 | -
R08774 | S-Adenosyl-L-methionine + 2-Polyprenyl-6-methoxy-1,4-benzoquinone -> H+ + S-Adenosyl-homocysteine + 2-Polyprenyl-3-methyl-6-methoxy-1,4-benzoquinone | cytosol | 2.1.1.201 | NZ_CP004387_1_336376_335642 | -

Subsystem: ubiquinol-7 biosynthesis (eukaryotic)